TCA cycle in an organism or community that the file does not name
Subsystem of SRR9274596.asm1 (Gibbons-Lab/2021_microbiome_course_data), a genome-scale metabolic model of an organism or community that the file does not name. It holds 4 reactions and 8 genes.
The model file names no subsystems; reactions are grouped by the subsystem or pathway that their identifiers have in BiGG, VMH, KEGG or MetaCyc, so a group may be only a fragment of its pathway.

reaction | equation | compartment | EC | gene rule | PMID
FRD5 | Fumarate + Menaquinol 6 → Menaquinone 6 + Succinate | cytosol | 1.3.99.1 | k141_437_35 | -
2-oxoglutarate synthase (rev) | 2-Oxoglutarate + Coenzyme A + Oxidized ferredoxin → H+ + CO2 + Reduced ferredoxin + Succinyl-CoA | cytosol | 1.2.7.3 | k141_294_62 and k141_294_63 | -
Pyruvate carboxylase | ATP + Bicarbonate + Pyruvate → ADP + H+ + Oxaloacetate + Phosphate | cytosol | 6.4.1.1 | k141_337_16 or k141_362_112 or k141_400_19 or (k141_400_19 and k141_76_21) | -
Pyruvate dehydrogenase (dihydrolipoamide dehydrogenase) reversible | Dihydrolipoamide + Nicotinamide adenine dinucleotide → H+ + Lipoamide + Nicotinamide adenine dinucleotide - reduced | cytosol | 1.8.1.4 | k141_437_31 | -

Genes: k141_437_35, k141_294_62, k141_294_63, k141_337_16, k141_362_112, k141_400_19, k141_76_21, k141_437_31